Cardiolipin Biosynthesis CL(13:0/i-16:0/i-18:0/21:0) (SMP0625480)

Organism: Rattus norvegicus
Category: Metabolite Pathway / Metabolic
Propagated by homology from SMP0198188

Description:
Cardiolipin (CL) is an important component of the inner mitochondrial membrane where it constitutes about 20% of the total lipid composition. It is essential for the optimal function of numerous enzymes that are involved in mitochondrial energy metabolism (Wikipedia). Cardiolipin biosynthesis occurs mainly in the mitochondria, but there also exists an alternative synthesis route for CDP-diacylglycerol that takes place in the endoplasmic reticulum. This second route may supplement this pathway. All membrane-localized enzymes are coloured dark green in the image. First, dihydroxyacetone phosphate (or glycerone phosphate) from glycolysis is used by the cytosolic enzyme glycerol-3-phosphate dehydrogenase [NAD(+)] to synthesize sn-glycerol 3-phosphate. Second, the mitochondrial outer membrane enzyme glycerol-3-phosphate acyltransferase esterifies an acyl-group to the sn-1 position of sn-glycerol 3-phosphate to form 1-acyl-sn-glycerol 3-phosphate (lysophosphatidic acid or LPA). Third, the enzyme 1-acyl-sn-glycerol-3-phosphate acyltransferase converts LPA into phosphatidic acid (PA or 1,2-diacyl-sn-glycerol 3-phosphate) by esterifying an acyl-group to the sn-2 position of the glycerol backbone. PA is then transferred to the inner mitochondrial membrane to continue cardiolipin synthesis. Fourth, magnesium-dependent phosphatidate cytidylyltransferase catalyzes the conversion of PA into CDP-diacylglycerol. Fifth, CDP-diacylglycerol--glycerol-3-phosphate 3-phosphatidyltransferase synthesizes phosphatidylglycerophosphate (PGP). Sixth, phosphatidylglycerophosphatase and protein-tyrosine phosphatase dephosphorylates PGP to form phosphatidylglycerol (PG). Last, cardiolipin synthase catalyzes the synthesis of cardiolipin by transferring a phosphatidyl group from a second CDP-diacylglycerol to PG. It requires a divalent metal cation cofactor.

References:
PMID 15057822, PMID 22673903, PMID 15489334, PMID 15632090